AGORA2 Escherichia coli KTE96: Aminosugar metabolism
Organism: Escherichia coli KTE96
13 reactions and 13 genes.

reaction | equation | compartment | EC | gene rule | PMID
ACNML: N-Acetylneuraminate lyase | N-acetylneuraminate -> N-acetyl-D-mannosamine + Pyruvate | cytosol | 4.1.3.3 | A1WG_RS15210 | -
AMANK: N-Acetyl-D-Mannosamine Kinase | N-acetyl-D-mannosamine + ATP -> N-acetyl-D-mannosamine 6-phosphate(2-) + ADP + H+ | cytosol | 2.7.1.60 | A1WG_RS15225 | -
AMANAPEr: N-acetylmannosamine 6-phosphate epimerase | N-acetyl-D-mannosamine 6-phosphate(2-) <-> N-acetyl-D-glucosamine 6-phosphate(2-) | cytosol | 5.1.3.9 | A1WG_RS15220 | -
AGDC: N-Acetylglucosamine-6-Phosphate Deacetylase | N-acetyl-D-glucosamine 6-phosphate(2-) + H2O -> Acetate + D-Glucosamine 6-phosphate | cytosol | 3.5.1.25 | A1WG_RS06000 | -
G6PDA: Glucosamine-6-Phosphate Deaminase | D-Glucosamine 6-phosphate + H2O -> D-Fructose 6-phosphate + Ammonium | cytosol | 3.5.99.6 | A1WG_RS05995 | -
GF6PTA: Glutamine-Fructose-6-Phosphate Transaminase | D-Fructose 6-phosphate + L-glutamine -> D-Glucosamine 6-phosphate + L-glutamate | cytosol | 2.6.1.16 | 1182697.3.1626.peg | -
UAG2EMA: UDP-N-acetyl-D-glucosamine 2-epimerase (Hydrolysis) | H2O + UDP-N-acetyl-alpha-D-glucosamine(2-) <-> N-acetyl-D-mannosamine + H+ + UDP | cytosol | 3.2.1.183, 5.1.3.14, 5.1.3.7 | A1WG_RS20560 or A1WG_RS12985 | -
UAGDP: UDP-N-Acetylglucosamine Diphosphorylase | N-Acetyl-D-glucosamine 1-phosphate + H+ + UTP -> Diphosphate + UDP-N-acetyl-alpha-D-glucosamine(2-) | cytosol | 2.7.7.23 | 1182697.3.1627_5_4.peg | -
UAG2E: UDP-N-acetylglucosamine 2-epimerase | UDP-N-acetyl-alpha-D-glucosamine(2-) <-> UDP-N-acetyl-D-mannosamine | cytosol | 5.1.3.14 | A1WG_RS12985 or A1WG_RS20560 | -
UACMAMO: UDP-N-acetyl-D-mannosamine oxidoreductase | H2O + 2 NAD+ + UDP-N-acetyl-D-mannosamine -> 3 H+ + 2 NADH + UDP-N-acetyl-D-mannosaminouronate | cytosol | 1.1.1.336 | A1WG_RS12980 | -
UAG4E: UDP-N-Acetylglucosamine 4-Epimerase | UDP-N-acetyl-alpha-D-glucosamine(2-) <-> UDP-N-acetyl-D-galactosamine(2-) | cytosol | 5.1.3.7 | A1WG_RS05590 or A1WG_RS05590 | -
UAGAAT: UDP-N-acetylglucosamine acyltransferase | (R)-3-Hydroxytetradecanoyl-[acyl-carrier protein] + UDP-N-acetyl-alpha-D-glucosamine(2-) <-> acyl carrier protein + UDP-3-O-(3-hydroxytetradecanoyl)-N-acetylglucosamine | cytosol | 2.3.1.129 | A1WG_RS08365 | -
UAGCVT_r: UDP-N-acetylglucosamine 1-carboxyvinyltransferase (EC 2.5.1.7) | Phosphoenolpyruvate + UDP-N-acetyl-alpha-D-glucosamine(2-) <-> phosphate + UDP-N-acetyl-3-O-(1-carboxyvinyl)-D-glucosamine | cytosol | 2.5.1.7 | A1WG_RS15390 | -